m9-EX_gal_e10.0-EX_thm_e20.0Context_Model (extrevaro/e-merlin), a genome-scale metabolic model of Escherichia coli str. K-12 substr. MG1655: subsystems with one or two reactions
The model file names no subsystems; reactions are grouped by the subsystem or pathway that their identifiers have in BiGG, VMH, KEGG or MetaCyc, so a group may be only a fragment of its pathway.

Benzoate degradation
- Coenzyme A + 3-Oxoadipyl-CoA → Acetyl-CoA + Succinyl-CoA in the cytosol. 3-oxoadipyl-CoA thiolase (EC 2.3.1.16, 2.3.1.174), encoded by paaJ.

ROS Detoxification
- 2 Hydrogen peroxide → 2 H2O + O2 in the cytosol. Catalase (EC 1.11.1.21, 1.11.1.6), encoded by katE or katG. Closed in the default model.

Glyoxylate Metabolism
- 2 Glyoxylate + H+ → 2-Hydroxy-3-oxopropanoate + CO2 in the cytosol. Glyoxalate carboligase (EC 4.1.1.47), encoded by gcl.
- ATP C10H12N5O13P3 + (R)-Glycerate → 3-Phospho-D-glycerate + ADP C10H12N5O10P2 + H+ in the cytosol. Glycerate kinase (EC 2.7.1.31), encoded by glxK.

Butanoate metabolism
- CO2 + H2O ⇌ H+ + Bicarbonate in the cytosol. HCO3 equilibration reaction (EC 4.2.1.1), encoded by can or cynT.